1241616.6 (emmamglass/PATHGENN): D-Alanine metabolism
Organism: Staphylococcus aureus subsp. aureus DSM 20231
4 reactions and 8 genes.
The model file names no subsystems; reactions are grouped by the subsystem or pathway that their identifiers have in BiGG, VMH, KEGG or MetaCyc, so a group may be only a fragment of its pathway.
Gene identifiers with a prefix, such as sac:SACOL1434, appear to be sequence matches in KEGG and can belong to other species.

reaction | equation | compartment | EC | gene rule | PMID
ALAR | L-Alanine <=> D-Alanine | cytosol | 5.1.1.1 | sac:SACOL1434 or rrs:RoseRS_2559 or sac:SACOL2060 or btc:CT43_CH2023 | -
D-Alanine:poly(ribitol phosphate) ligase (AMP-forming) | D-Alanine + (Ribitol phosphate)n + ATP <=> O-D-Alanyl-poly(ribitol phosphate) + PPi + AMP + H+ | cytosol | 6.1.1.13 | sam:MW0814 or sau:SA0795 | -
D-Alanine Aminotransferase | 2-Oxoglutarate + D-Alanine <=> Pyruvate + D-Glutamate | cytosol | 2.6.1.21 | sac:SACOL1800 | -
ALAALAr | ATP + 2 D-Alanine => ADP + Phosphate + H+ + Ala-Ala | cytosol | 6.3.2.4 | sau:SA1887 | -